Cardiolipin Biosynthesis CL(i-12:0/a-13:0/a-17:0/a-13:0) (SMP0049501, PW050409)

Organism: Homo sapiens
Category: Disease

Summary
Cardiolipin (CL) is an important component of the inner mitochondrial membrane where it constitutes about 20% of the total lipid composition. It is essential for the optimal function of numerous enzymes that are involved in mitochondrial energy metabolism. (Wikipedia) Cardiolipin biosynthesis occurs mainly in the mitochondria, but there also exists an alternative synthesis route for CDP-diacylglycerol that takes place in the endoplasmic reticulum. This second route may supplement this pathway. All membrane-localized enzymes are coloured dark green in the image. First, dihydroxyacetone phosphate (or glycerone phosphate) from glycolysis is used by the cytosolic enzyme glycerol-3-phosphate dehydrogenase [NAD(+)] to synthesize sn-glycerol 3-phosphate. Second, the mitochondrial outer membrane enzyme glycerol-3-phosphate acyltransferase esterifies an acyl-group to the sn-1 position of sn-glycerol 3-phosphate to form 1-acyl-sn-glycerol 3-phosphate (lysophosphatidic acid or LPA). Third, the enzyme 1-acyl-sn-glycerol-3-phosphate acyltransferase converts LPA into phosphatidic acid (PA or 1,2-diacyl-sn-glycerol 3-phosphate) by esterifying an acyl-group to the sn-2 position of the glycerol backbone. PA is then transferred to the inner mitochondrial membrane to continue cardiolipin synthesis. Fourth, magnesium-dependent phosphatidate cytidylyltransferase catalyzes the conversion of PA into CDP-diacylglycerol. Fifth, CDP-diacylglycerol--glycerol-3-phosphate 3-phosphatidyltransferase synthesizes phosphatidylglycerophosphate (PGP). Sixth, phosphatidylglycerophosphatase and protein-tyrosine phosphatase dephosphorylates PGP to form phosphatidylglycerol (PG). Last, cardiolipin synthase catalyzes the synthesis of cardiolipin by transferring a phosphatidyl group from a second CDP-diacylglycerol to PG. It requires a divalent metal cation cofactor. Newly synthesized cardiolipins undergo remodeling, a process carried out by the enzyme tafazzin. A mutated tafazzin gene disrupts this post-synthetic remodeling and causes Barth syndrome (BTHS), an X-linked human disease (PMID: 16973164). BTHS patients seem to lack acyl specificity and consequently, many potential cardiolipin species can exist (PMID: 16226238).

Reactions
1. NADH + Dihydroxyacetone phosphate + Hydrogen Ion => NAD + Glycerol 3-phosphate; catalysed by Glycerol-3-phosphate dehydrogenase [NAD(+)], cytoplasmic (GPD1)
2. Isododecanoyl-CoA + Glycerol 3-phosphate => Coenzyme A + LPA(i-12:0/0:0); catalysed by Glycerol-3-phosphate acyltransferase 1, mitochondrial (GPAM)
3. LPA(i-12:0/0:0) + Anteisotridecanoyl-CoA => Coenzyme A + PA(i-12:0/a-13:0); catalysed by 1-acyl-sn-glycerol-3-phosphate acyltransferase epsilon (AGPAT5)
4. Cytidine triphosphate + PA(i-12:0/a-13:0) => CDP-DG(i-12:0/a-13:0) + Pyrophosphate; catalysed by Phosphatidate cytidylyltransferase 2 (CDS2); EC 2.7.7.41
5. CDP-DG(i-12:0/a-13:0) + Glycerol 3-phosphate => Cytidine monophosphate + PGP(i-12:0/a-13:0); catalysed by CDP-diacylglycerol--glycerol-3-phosphate 3-phosphatidyltransferase, mitochondrial (PGS1); EC 2.7.8.5
6. Water + PGP(i-12:0/a-13:0) => PG(i-12:0/a-13:0) + Phosphate; catalysed by Phosphatidylglycerophosphatase and protein-tyrosine phosphatase 1 (PTPMT1)
7. CDP-DG(a-17:0/a-13:0) + PG(i-12:0/a-13:0) => Cytidine monophosphate + CL(i-12:0/a-13:0/a-17:0/a-13:0); catalysed by Cardiolipin synthase (CRLS1)

Linked pathways
Glycolysis via Dihydroxyacetone phosphate

Proteins
Phosphatidate cytidylyltransferase 2 (CDS2, O95674); Cardiolipin synthase (CRLS1, Q9UJA2); CDP-diacylglycerol--glycerol-3-phosphate 3-phosphatidyltransferase, mitochondrial (PGS1, Q32NB8); Glycerol-3-phosphate acyltransferase 1, mitochondrial (GPAM, Q9HCL2); Glycerol-3-phosphate dehydrogenase [NAD(+)], cytoplasmic (GPD1, P21695); Phosphatidylglycerophosphatase and protein-tyrosine phosphatase 1 (PTPMT1, Q8WUK0); 1-acyl-sn-glycerol-3-phosphate acyltransferase epsilon (AGPAT5, Q9NUQ2)

Metabolites
Anteisotridecanoyl-CoA; CDP-DG(a-17:0/a-13:0); CDP-DG(i-12:0/a-13:0); CL(i-12:0/a-13:0/a-17:0/a-13:0); Coenzyme A; Cytidine monophosphate; Cytidine triphosphate; Dihydroxyacetone phosphate; Glycerol 3-phosphate; Hydrogen Ion; Isododecanoyl-CoA; LPA(i-12:0/0:0); NAD; NADH; PA(i-12:0/a-13:0); PG(i-12:0/a-13:0); PGP(i-12:0/a-13:0); Phosphate; Pyrophosphate; Water

References
PMID 16678169, PMID 21173190, PMID 22409430, PMID 18238778, PMID 16460752, PMID 24549054, PMID 7772607, PMID 14702039, PMID 17974005